Lactobacillus plantarum strain SF2A35B (Tjmoutinho/Lactobacillus): Glycerophospholipid metabolism
Organism: Lactiplantibacillus plantarum
10 reactions and 10 genes.
The model file names no subsystems; reactions are grouped by the subsystem or pathway that their identifiers have in BiGG, VMH, KEGG or MetaCyc, so a group may be only a fragment of its pathway.

1. sn-Glycero-3-phosphocholine glycerophosphohydrolase, EC 3.1.4.2, 3.1.4.46
   H2O + Glycerophosphocholine => H+ + Glycerol-3-phosphate + Choline  (cytosol)
   Genes: 1590_._174_._peg_._2049 or 1590_._174_._peg_._2230 or 1590_._174_._peg_._2701

2. sn-Glycerol-3-phosphate:oxygen 2-oxidoreductase, EC 1.1.3.21
   O2 + Glycerol-3-phosphate => H2O2 + Glycerone-phosphate  (cytosol)
   Genes: 1590_._174_._peg_._2549

3. sn-Glycerol-3-phosphate:NADP+ 2-oxidoreductase, EC 1.1.1.94
   NADP + Glycerol-3-phosphate <=> NADPH + H+ + Glycerone-phosphate  (cytosol)
   Genes: 1590_._174_._peg_._1386 or 1590_._174_._peg_._1386

4. sn-Glycerol-3-phosphate:NAD+ 2-oxidoreductase, EC 1.1.1.8, 1.1.1.94
   NAD + Glycerol-3-phosphate <=> NADH + H+ + Glycerone-phosphate  (cytosol)
   Genes: 1590_._174_._peg_._1386 or 1590_._174_._peg_._1386

5. Acyl-CoA:glycerone-phosphate O-acyltransferase, EC 2.3.1.42
   Glycerone-phosphate + Acyl-CoA <=> CoA + Acylglycerone phosphate  (cytosol)
   Genes: 1590_._174_._peg_._2738

6. sn-Glycero-3-phosphoethanolamine glycerophosphohydrolase, EC 3.1.4.2, 3.1.4.46
   H2O + Glycerophosphoethanolamine <=> H+ + Glycerol-3-phosphate + Aminoethanol  (cytosol)
   Genes: 1590_._174_._peg_._2049 or 1590_._174_._peg_._2230 or 1590_._174_._peg_._2701

7. CTP:sn-glycerol-3-phosphate cytidylyltransferase, EC 2.7.7.39
   CTP + Glycerol-3-phosphate <=> PPi + CDPglycerol  (cytosol)
   Genes: 1590_._174_._peg_._1196

8. ethanolamine ammonia-lyase (acetaldehyde-forming), EC 4.3.1.7
   Aminoethanol <=> NH3 + Acetaldehyde  (cytosol)
   Genes: 1590_._174_._peg_._829

9. ATP:choline phosphotransferase, EC 2.7.1.32
   ATP + Choline <=> ADP + H+ + Phosphocholine  (cytosol)
   Genes: 1590_._174_._peg_._542

10. CTP:ethanolamine-phosphate cytidylyltransferase, EC 2.7.7.14
   CTP + Phosphoethanolamine <=> PPi + CDPethanolamine  (cytosol)
   Genes: 1590_._174_._peg_._2184

Genes: 1590_._174_._peg_._829, 1590_._174_._peg_._2549, 1590_._174_._peg_._1386, 1590_._174_._peg_._2049, 1590_._174_._peg_._2230, 1590_._174_._peg_._2701, 1590_._174_._peg_._2184, 1590_._174_._peg_._542, 1590_._174_._peg_._2738, 1590_._174_._peg_._1196